Glucosinolate biosynthesis in an organism or community that the file does not name
Subsystem of Model Exported from COBRA Toolbox (emilpaulitz/PCM), a genome-scale metabolic model of an organism or community that the file does not name. It holds 29 reactions and 10 genes.

1. 2-(3'-methylthio)propylmalate hydroxymutase (R08624_EXP_1)
   2-(3'-Methylthio)propylmalic acid → 3-(3'-Methylthio)propylmalic acid  (chloroplast)
   Genes: ATYo_0_2G41570
   Note: Imported from aragem model, gpr from Uniprot

2. 2-(3'-methylthio)propylmalate hydroxymutase (R08624_EXP_2)
   2-(3'-Methylthio)propylmalic acid → 3-(3'-Methylthio)propylmalic acid  (chloroplast)
   Genes: ATYo_0_3G53790
   Note: Imported from aragem model, gpr from Uniprot

3. 2-(3'-methylthio)propylmalate hydroxymutase (R08624_EXP_3)
   2-(3'-Methylthio)propylmalic acid → 3-(3'-Methylthio)propylmalic acid  (chloroplast)
   Genes: ATYo_0_4G20510
   Note: Imported from aragem model, gpr from Uniprot

4. 2-(3'-methylthio)butylmalate hydroxymutase (R08628_EXP_1)
   2-(4'-Methylthio)butylmalic acid → 3-(4'-Methylthio)butylmalic acid  (chloroplast)
   Genes: ATYo_0_2G41570
   Note: Imported from aragem model, gpr from Uniprot

5. 2-(3'-methylthio)butylmalate hydroxymutase (R08628_EXP_2)
   2-(4'-Methylthio)butylmalic acid → 3-(4'-Methylthio)butylmalic acid  (chloroplast)
   Genes: ATYo_0_3G53790
   Note: Imported from aragem model, gpr from Uniprot

6. 2-(3'-methylthio)butylmalate hydroxymutase (R08628_EXP_3)
   2-(4'-Methylthio)butylmalic acid → 3-(4'-Methylthio)butylmalic acid  (chloroplast)
   Genes: ATYo_0_4G20510
   Note: Imported from aragem model, gpr from Uniprot

7. 2-(3'-methylthio)pentylmalate hydroxymutase (R08634_EXP_1)
   2-(5'-Methylthio)pentylmalic acid → 3-(5'-Methylthio)pentylmalic acid  (chloroplast)
   Genes: ATYo_0_2G41570
   Note: Imported from aragem model, gpr from Uniprot

8. 2-(3'-methylthio)pentylmalate hydroxymutase (R08634_EXP_2)
   2-(5'-Methylthio)pentylmalic acid → 3-(5'-Methylthio)pentylmalic acid  (chloroplast)
   Genes: ATYo_0_3G53790
   Note: Imported from aragem model, gpr from Uniprot

9. 2-(3'-methylthio)pentylmalate hydroxymutase (R08634_EXP_3)
   2-(5'-Methylthio)pentylmalic acid → 3-(5'-Methylthio)pentylmalic acid  (chloroplast)
   Genes: ATYo_0_4G20510
   Note: Imported from aragem model, gpr from Uniprot

10. 2-(3'-methylthio)hexylmalate hydroxymutase (R08641_EXP_1)
   2-(6'-Methylthio)hexylmalic acid → 3-(6'-Methylthio)hexylmalic acid  (chloroplast)
   Genes: ATYo_0_2G41570
   Note: Imported from aragem model, gpr from Uniprot

11. 2-(3'-methylthio)hexylmalate hydroxymutase (R08641_EXP_2)
   2-(6'-Methylthio)hexylmalic acid → 3-(6'-Methylthio)hexylmalic acid  (chloroplast)
   Genes: ATYo_0_3G53790
   Note: Imported from aragem model, gpr from Uniprot

12. 2-(3'-methylthio)hexylmalate hydroxymutase (R08641_EXP_3)
   2-(6'-Methylthio)hexylmalic acid → 3-(6'-Methylthio)hexylmalic acid  (chloroplast)
   Genes: ATYo_0_4G20510
   Note: Imported from aragem model, gpr from Uniprot

13. 2-(3'-methylthio)heptylmalate hydroxymutase (R08645_EXP_1)
   2-(7'-Methylthio)heptylmalic acid → 3-(7'-Methylthio)heptylmalic acid  (chloroplast)
   Genes: ATYo_0_2G41570
   Note: Imported from aragem model, gpr from Uniprot

14. 2-(3'-methylthio)heptylmalate hydroxymutase (R08645_EXP_2)
   2-(7'-Methylthio)heptylmalic acid → 3-(7'-Methylthio)heptylmalic acid  (chloroplast)
   Genes: ATYo_0_3G53790
   Note: Imported from aragem model, gpr from Uniprot

15. 2-(3'-methylthio)heptylmalate hydroxymutase (R08645_EXP_3)
   2-(7'-Methylthio)heptylmalic acid → 3-(7'-Methylthio)heptylmalic acid  (chloroplast)
   Genes: ATYo_0_4G20510
   Note: Imported from aragem model, gpr from Uniprot

16. L-Leucine:2-oxoglutarate aminotransferase (R01090), EC 2.6.1.42
   alpha-Ketoglutarate, 2-Oxoglutarate + L-Leucine → Glutamate + 4-Methyl-2-oxopentanoate  (chloroplast)
   Genes: ATYo_0_3G44970

17. L-Leucine:2-oxoglutarate aminotransferase (reversible) (R01090_REV), EC 2.6.1.42
   Glutamate + 4-Methyl-2-oxopentanoate → alpha-Ketoglutarate, 2-Oxoglutarate + L-Leucine  (chloroplast)
   Genes: ATYo_0_3G44970

18. L-Valine:2-oxoglutarate aminotransferase (R01214), EC 2.6.1.42
   alpha-Ketoglutarate, 2-Oxoglutarate + L-Valine → Glutamate + 3-Methyl-2-oxobutanoate  (chloroplast)
   Genes: ATYo_0_3G44970

19. L-Valine:2-oxoglutarate aminotransferase (reversible) (R01214_REV), EC 2.6.1.42
   Glutamate + 3-Methyl-2-oxobutanoate → alpha-Ketoglutarate, 2-Oxoglutarate + L-Valine  (chloroplast)
   Genes: ATYo_0_3G44970

20. L-Isoleucine:2-oxoglutarate aminotransferase (R02199), EC 2.6.1.42
   alpha-Ketoglutarate, 2-Oxoglutarate + H+, proton + L-Isoleucine → Glutamate + (S)-3-Methyl-2-oxopentanoic acid  (chloroplast)
   Genes: ATYo_0_3G44970

21. L-Isoleucine:2-oxoglutarate aminotransferase (reversible) (R02199_REV), EC 2.6.1.42
   Glutamate + (S)-3-Methyl-2-oxopentanoic acid → alpha-Ketoglutarate, 2-Oxoglutarate + H+, proton + L-Isoleucine  (chloroplast)
   Genes: ATYo_0_3G44970

22. L-methionine:2-oxo-acid aminotransferase (R08618)
   L-Methionine + 2-Oxo acid → L-Amino acid + 4-Methylthio-2-oxobutanoic acid  (chloroplast)
   Genes: ATYo_0_3G44970
   Note: Evidence and GPR from Uniprot or BRENDA

23. tetrahomomethionine:2-oxo-acid aminotransferase (R08638_EXP_1)
   L-Amino acid + 2-Oxo-8-methylthiooctanoic acid → 2-Oxo acid + Tetrahomomethionine  (chloroplast)
   Genes: ATYo_0_2G17500
   Note: Imported from aragem model, gpr from Uniprot

24. tetrahomomethionine:2-oxo-acid aminotransferase (R08638_EXP_2)
   L-Amino acid + 2-Oxo-8-methylthiooctanoic acid → 2-Oxo acid + Tetrahomomethionine  (chloroplast)
   Genes: ATYo_0_2G21800
   Note: Imported from aragem model, gpr from Uniprot

25. tetrahomomethionine:2-oxo-acid aminotransferase (R08638_EXP_3)
   L-Amino acid + 2-Oxo-8-methylthiooctanoic acid → 2-Oxo acid + Tetrahomomethionine  (chloroplast)
   Genes: ATYo_0_2G27870
   Note: Imported from aragem model, gpr from Uniprot

26. tetrahomomethionine:2-oxo-acid aminotransferase (R08638_EXP_4)
   L-Amino acid + 2-Oxo-8-methylthiooctanoic acid → 2-Oxo acid + Tetrahomomethionine  (chloroplast)
   Genes: ATYo_0_3G44970
   Note: Imported from aragem model, gpr from Uniprot

27. tetrahomomethionine:2-oxo-acid aminotransferase (R08638_EXP_5)
   L-Amino acid + 2-Oxo-8-methylthiooctanoic acid → 2-Oxo acid + Tetrahomomethionine  (chloroplast)
   Genes: ATYo_0_4G39360
   Note: Imported from aragem model, gpr from Uniprot

28. tetrahomomethionine:2-oxo-acid aminotransferase (R08638_EXP_6)
   L-Amino acid + 2-Oxo-8-methylthiooctanoic acid → 2-Oxo acid + Tetrahomomethionine  (chloroplast)
   Genes: ATYo_0_4G43080
   Note: Imported from aragem model, gpr from Uniprot

29. tetrahomomethionine:2-oxo-acid aminotransferase (R08638_EXP_7)
   L-Amino acid + 2-Oxo-8-methylthiooctanoic acid → 2-Oxo acid + Tetrahomomethionine  (chloroplast)
   Genes: ATYo_0_5G56530
   Note: Imported from aragem model, gpr from Uniprot